Cardiolipin Biosynthesis CL(a-13:0/a-15:0/i-12:0/a-25:0) (SMP0044080, PW044984)

Organism: Homo sapiens
Category: Disease

Description:
Cardiolipin (CL) is an important component of the inner mitochondrial membrane where it constitutes about 20% of the total lipid composition. It is essential for the optimal function of numerous enzymes that are involved in mitochondrial energy metabolism. (Wikipedia) Cardiolipin biosynthesis occurs mainly in the mitochondria, but there also exists an alternative synthesis route for CDP-diacylglycerol that takes place in the endoplasmic reticulum. This second route may supplement this pathway. All membrane-localized enzymes are coloured dark green in the image. First, dihydroxyacetone phosphate (or glycerone phosphate) from glycolysis is used by the cytosolic enzyme glycerol-3-phosphate dehydrogenase [NAD(+)] to synthesize sn-glycerol 3-phosphate. Second, the mitochondrial outer membrane enzyme glycerol-3-phosphate acyltransferase esterifies an acyl-group to the sn-1 position of sn-glycerol 3-phosphate to form 1-acyl-sn-glycerol 3-phosphate (lysophosphatidic acid or LPA). Third, the enzyme 1-acyl-sn-glycerol-3-phosphate acyltransferase converts LPA into phosphatidic acid (PA or 1,2-diacyl-sn-glycerol 3-phosphate) by esterifying an acyl-group to the sn-2 position of the glycerol backbone. PA is then transferred to the inner mitochondrial membrane to continue cardiolipin synthesis. Fourth, magnesium-dependent phosphatidate cytidylyltransferase catalyzes the conversion of PA into CDP-diacylglycerol. Fifth, CDP-diacylglycerol--glycerol-3-phosphate 3-phosphatidyltransferase synthesizes phosphatidylglycerophosphate (PGP). Sixth, phosphatidylglycerophosphatase and protein-tyrosine phosphatase dephosphorylates PGP to form phosphatidylglycerol (PG). Last, cardiolipin synthase catalyzes the synthesis of cardiolipin by transferring a phosphatidyl group from a second CDP-diacylglycerol to PG. It requires a divalent metal cation cofactor. Newly synthesized cardiolipins undergo remodeling, a process carried out by the enzyme tafazzin. A mutated tafazzin gene disrupts this post-synthetic remodeling and causes Barth syndrome (BTHS), an X-linked human disease (PMID: 16973164). BTHS patients seem to lack acyl specificity and consequently, many potential cardiolipin species can exist (PMID: 16226238).

Steps:
1. NADH + Dihydroxyacetone phosphate + Hydrogen Ion => NAD + Glycerol 3-phosphate; enzyme: Glycerol-3-phosphate dehydrogenase [NAD(+)], cytoplasmic (GPD1)
2. Anteisotridecanoyl-CoA + Glycerol 3-phosphate => Coenzyme A + LPA(a-13:0/0:0); enzyme: Glycerol-3-phosphate acyltransferase 1, mitochondrial (GPAM)
3. Anteisopentadecanoyl-CoA + LPA(a-13:0/0:0) => Coenzyme A + PA(a-13:0/a-15:0); enzyme: 1-acyl-sn-glycerol-3-phosphate acyltransferase epsilon (AGPAT5)
4. Cytidine triphosphate + PA(a-13:0/a-15:0) => CDP-DG(a-13:0/a-15:0) + Pyrophosphate; enzyme: Phosphatidate cytidylyltransferase 2 (CDS2); EC 2.7.7.41
5. CDP-DG(a-13:0/a-15:0) + Glycerol 3-phosphate => Cytidine monophosphate + PGP(a-13:0/a-15:0); enzyme: CDP-diacylglycerol--glycerol-3-phosphate 3-phosphatidyltransferase, mitochondrial (PGS1); EC 2.7.8.5
6. Water + PGP(a-13:0/a-15:0) => PG(a-13:0/a-15:0) + Phosphate; enzyme: Phosphatidylglycerophosphatase and protein-tyrosine phosphatase 1 (PTPMT1)
7. PG(a-13:0/a-15:0) + CDP-DG(i-12:0/a-25:0) => Cytidine monophosphate + CL(a-13:0/a-15:0/i-12:0/a-25:0); enzyme: Cardiolipin synthase (CRLS1)

Linked pathways:
Glycolysis via Dihydroxyacetone phosphate

Proteins:
Phosphatidate cytidylyltransferase 2 (CDS2, O95674); Cardiolipin synthase (CRLS1, Q9UJA2); CDP-diacylglycerol--glycerol-3-phosphate 3-phosphatidyltransferase, mitochondrial (PGS1, Q32NB8); Glycerol-3-phosphate acyltransferase 1, mitochondrial (GPAM, Q9HCL2); Glycerol-3-phosphate dehydrogenase [NAD(+)], cytoplasmic (GPD1, P21695); Phosphatidylglycerophosphatase and protein-tyrosine phosphatase 1 (PTPMT1, Q8WUK0); 1-acyl-sn-glycerol-3-phosphate acyltransferase epsilon (AGPAT5, Q9NUQ2)

Metabolites:
Anteisopentadecanoyl-CoA; Anteisotridecanoyl-CoA; CDP-DG(a-13:0/a-15:0); CDP-DG(i-12:0/a-25:0); CL(a-13:0/a-15:0/i-12:0/a-25:0); Coenzyme A; Cytidine monophosphate; Cytidine triphosphate; Dihydroxyacetone phosphate; Glycerol 3-phosphate; Hydrogen Ion; LPA(a-13:0/0:0); NAD; NADH; PA(a-13:0/a-15:0); PG(a-13:0/a-15:0); PGP(a-13:0/a-15:0); Phosphate; Pyrophosphate; Water

References:
PMID 16678169, PMID 21173190, PMID 22409430, PMID 18238778, PMID 16460752, PMID 24549054, PMID 7772607, PMID 14702039, PMID 17974005